One subsystem of metaCycRxns (SysBioChalmers/RAVEN), a genome-scale metabolic model of an organism or community that the file does not name: 9 reactions.

1. chorismate pyruvate-lyase (4-hydroxybenzoate-forming), EC 4.1.3.40
   Chorismate -> 4-Hydroxybenzoate + Pyruvate

2. RXN-17303
   4-Hydroxybenzoate + S-Adenosyl-L-methionine -> S-Adenosyl-homocysteine + 4-hydroxybenzoate methyl ester

3. RXN-17292
   4-hydroxybenzoate methyl ester + dTDP-rhamnose -> 4-O-(alpha-L-rhamnopyranosyl)-hydroxybenzoate methyl ester + H+ + dTDP

4. RXN-17288
   4-O-(alpha-L-rhamnopyranosyl)-hydroxybenzoate methyl ester + S-Adenosyl-L-methionine -> S-Adenosyl-homocysteine + O-methyl-4-O-(2-O-methyl-alpha-L-rhamnopyranosyl)-hydroxybenzoate + H+

5. RXN-17293
   O-methyl-4-O-(2-O-methyl-alpha-L-rhamnopyranosyl)-hydroxybenzoate + dTDP-rhamnose -> O-methyl-4-O-[alpha-L-rhamnopyranosyl-(1->3)-2-O-methyl-alpha-L-rhamnopyranosyl]-hydroxybenzoate + H+ + dTDP

6. RXN-17286
   GDP-L-Fuc + O-methyl-4-O-[alpha-L-rhamnopyranosyl-(1->3)-2-O-methyl-alpha-L-rhamnopyranosyl]-hydroxybenzoate -> O-methyl-4-O-[alpha-L-fucopyranosyl-(1->3)-alpha-L-rhamnopyranosyl-(1->3)-2-O-methyl-alpha-L-rhamnopyranosyl]-hydroxybenzoate + GDP + H+

7. RXN-17285
   O-methyl-4-O-[alpha-L-fucopyranosyl-(1->3)-alpha-L-rhamnopyranosyl-(1->3)-2-O-methyl-alpha-L-rhamnopyranosyl]-hydroxybenzoate + S-Adenosyl-L-methionine -> S-Adenosyl-homocysteine + O-methyl-4-O-[2-O-methyl-alpha-L-fucopyranosyl-(1->3)-alpha-L-rhamnopyranosyl-(1->3)-2-O-methyl-alpha-L-rhamnopyranosyl]-hydroxybenzoate + H+

8. RXN-17284
   O-methyl-4-O-[2-O-methyl-alpha-L-fucopyranosyl-(1->3)-alpha-L-rhamnopyranosyl-(1->3)-2-O-methyl-alpha-L-rhamnopyranosyl]-hydroxybenzoate + S-Adenosyl-L-methionine -> S-Adenosyl-homocysteine + O-methyl-4-O-[2,4-di-O-methyl-alpha-L-fucopyranosyl-(1->3)-alpha-L-rhamnopyranosyl-(1->3)-2-O-methyl-alpha-L-rhamnopyranosyl]-hydroxybenzoate + H+

9. RXN-17283
   O-methyl-4-O-[2,4-di-O-methyl-alpha-L-fucopyranosyl-(1->3)-alpha-L-rhamnopyranosyl-(1->3)-2-O-methyl-alpha-L-rhamnopyranosyl]-hydroxybenzoate + S-Adenosyl-L-methionine -> S-Adenosyl-homocysteine + O-methyl-4-O-triglycosyl-hydroxybenzoate (ambiguous) + H+

Subsystem: p-HBAD biosynthesis